model_Lplantarum_diamond_sampler (BioSystemsUM/merlinv4_paper): Peptidoglycan biosynthesis
Organism: Lactiplantibacillus plantarum WCFS1
15 reactions and 13 genes.

1. ATP + 2 D-Alanine <=> ADP + Orthophosphate + D-Alanyl-D-alanine (R01150__in), EC 6.3.2.4
   2 D-Alanine + ATP <=> D-Alanyl-D-alanine + ADP + Orthophosphate  (inside)
   Genes: lp_2345
   KEGG R01150

2. ATP + UDP-N-acetylmuramoyl-L-alanyl-gamma-D-glutamyl-meso-2,6-diaminopimelate + D-Alanyl-D-alanine <=> ADP + Orthophosphate + UDP-N-acetylmuramoyl-L-alanyl-D-glutamyl-6-carboxy-L-lysyl-D-alanyl-D-alanine (R04617__in), EC 6.3.2.10
   D-Alanyl-D-alanine + ATP + UDP-N-acetylmuramoyl-L-alanyl-gamma-D-glutamyl-meso-2,6-diaminopimelate <=> UDP-N-acetylmuramoyl-L-alanyl-D-glutamyl-6-carboxy-L-lysyl-D-alanyl-D-alanine + ADP + Orthophosphate  (inside)
   Genes: lp_0518
   KEGG R04617

3. UDP-N-acetylmuramoyl-L-alanyl-D-glutamyl-6-carboxy-L-lysyl-D-alanyl-D-alanine + di-trans,poly-cis-Undecaprenyl phosphate <=> UMP + Undecaprenyl-diphospho-N-acetylmuramoyl-L-alanyl-D-glutamyl-meso-2,6-diaminopimeloyl-D-alanyl-D-alanine (R05630__in), EC 2.7.8.13
   UDP-N-acetylmuramoyl-L-alanyl-D-glutamyl-6-carboxy-L-lysyl-D-alanyl-D-alanine + di-trans,poly-cis-Undecaprenyl phosphate <=> Undecaprenyl-diphospho-N-acetylmuramoyl-L-alanyl-D-glutamyl-meso-2,6-diaminopimeloyl-D-alanyl-D-alanine + UMP  (inside)
   Genes: lp_2199
   KEGG R05630

4. UDPMurNAc(oyl-L-Ala-D-gamma-Glu-L-Lys-D-Ala-D-Ala) + di-trans,poly-cis-Undecaprenyl phosphate <=> UMP + MurAc(oyl-L-Ala-D-gamma-Glu-L-Lys-D-Ala-D-Ala)-diphospho-undecaprenol (R05629__in), EC 2.7.8.13
   di-trans,poly-cis-Undecaprenyl phosphate + UDPMurNAc(oyl-L-Ala-D-gamma-Glu-L-Lys-D-Ala-D-Ala) <=> MurAc(oyl-L-Ala-D-gamma-Glu-L-Lys-D-Ala-D-Ala)-diphospho-undecaprenol + UMP  (inside)
   Genes: lp_2199
   KEGG R05629

5. MurAc(oyl-L-Ala-D-gamma-Glu-L-Lys-D-Ala-D-Ala)-diphospho-undecaprenol + UDP-N-acetyl-alpha-D-glucosamine <=> Undecaprenyl-diphospho-N-acetylmuramoyl-(N-acetylglucosamine)-L-alanyl-gamma-D-glutamyl-L-lysyl-D-alanyl-D-alanine + UDP (R05662__in), EC 2.4.1.227
   MurAc(oyl-L-Ala-D-gamma-Glu-L-Lys-D-Ala-D-Ala)-diphospho-undecaprenol + UDP-N-acetyl-alpha-D-glucosamine <=> Undecaprenyl-diphospho-N-acetylmuramoyl-(N-acetylglucosamine)-L-alanyl-gamma-D-glutamyl-L-lysyl-D-alanyl-D-alanine + UDP  (inside)
   Genes: lp_2196
   KEGG R05662

6. ATP + Undecaprenyl-diphospho-N-acetylmuramoyl-(N-acetylglucosamine)-L-alanyl-gamma-D-glutamyl-L-lysyl-D-alanyl-D-alanine + Ammonia <=> ADP + Orthophosphate + Undecaprenyl-diphospho-N-acetylmuramoyl-(N-acetylglucosamine)-L-alanyl-D-isoglutaminyl-L-lysyl-D-alanyl-D-alanine (R05030__in), EC 6.3.5.13
   Ammonia + Undecaprenyl-diphospho-N-acetylmuramoyl-(N-acetylglucosamine)-L-alanyl-gamma-D-glutamyl-L-lysyl-D-alanyl-D-alanine + ATP <=> Undecaprenyl-diphospho-N-acetylmuramoyl-(N-acetylglucosamine)-L-alanyl-D-isoglutaminyl-L-lysyl-D-alanyl-D-alanine + ADP + Orthophosphate  (inside)
   Genes: lp_2382 or lp_2380
   KEGG R05030

7. Undecaprenyl-diphospho-N-acetylmuramoyl-L-alanyl-D-glutamyl-meso-2,6-diaminopimeloyl-D-alanyl-D-alanine + UDP-N-acetyl-alpha-D-glucosamine <=> Undecaprenyl-diphospho-N-acetylmuramoyl-(N-acetylglucosamine)-L-alanyl-D-glutamyl-meso-2,6-diaminopimeloyl-D-alanyl-D-alanine + UDP (R05032__in), EC 2.4.1.227
   UDP-N-acetyl-alpha-D-glucosamine + Undecaprenyl-diphospho-N-acetylmuramoyl-L-alanyl-D-glutamyl-meso-2,6-diaminopimeloyl-D-alanyl-D-alanine <=> UDP + Undecaprenyl-diphospho-N-acetylmuramoyl-(N-acetylglucosamine)-L-alanyl-D-glutamyl-meso-2,6-diaminopimeloyl-D-alanyl-D-alanine  (inside)
   Genes: lp_2196
   KEGG R05032

8. ATP + UDP-N-acetylmuramoyl-L-alanyl-gamma-D-glutamyl-L-lysine + D-Alanyl-D-alanine <=> ADP + Orthophosphate + UDPMurNAc(oyl-L-Ala-D-gamma-Glu-L-Lys-D-Ala-D-Ala) (R04573__in), EC 6.3.2.10
   D-Alanyl-D-alanine + ATP + UDP-N-acetylmuramoyl-L-alanyl-gamma-D-glutamyl-L-lysine <=> ADP + Orthophosphate + UDPMurNAc(oyl-L-Ala-D-gamma-Glu-L-Lys-D-Ala-D-Ala)  (inside)
   Genes: lp_0518
   KEGG R04573

9. Phosphoenolpyruvate + UDP-N-acetyl-alpha-D-glucosamine <=> UDP-N-acetyl-3-(1-carboxyvinyl)-D-glucosamine + Orthophosphate (R00660__in), EC 2.5.1.7
   Phosphoenolpyruvate + UDP-N-acetyl-alpha-D-glucosamine <=> UDP-N-acetyl-3-(1-carboxyvinyl)-D-glucosamine + Orthophosphate  (inside)
   Genes: lp_2361 or lp_0510
   KEGG R00660

10. UDP-N-acetylmuramate + NAD+ <=> UDP-N-acetyl-3-(1-carboxyvinyl)-D-glucosamine + NADH + H+ (R03191__in), EC 1.3.1.98
   NAD+ + UDP-N-acetylmuramate <=> H+ + NADH + UDP-N-acetyl-3-(1-carboxyvinyl)-D-glucosamine  (inside)
   Genes: lp_0814
   KEGG R03191

11. UDP-N-acetylmuramate + NADP+ <=> UDP-N-acetyl-3-(1-carboxyvinyl)-D-glucosamine + NADPH + H+ (R03192__in), EC 1.3.1.98
   NADP+ + UDP-N-acetylmuramate <=> H+ + NADPH + UDP-N-acetyl-3-(1-carboxyvinyl)-D-glucosamine  (inside)
   Genes: lp_0814
   KEGG R03192

12. di-trans,poly-cis-Undecaprenyl diphosphate + H2O <=> di-trans,poly-cis-Undecaprenyl phosphate + Orthophosphate (R05627__in), EC 3.6.1.27
   H2O + di-trans,poly-cis-Undecaprenyl diphosphate <=> di-trans,poly-cis-Undecaprenyl phosphate + Orthophosphate  (inside)
   Genes: lp_3407
   KEGG R05627

13. ATP + UDP-N-acetylmuramate + L-Alanine <=> ADP + Orthophosphate + UDP-N-acetylmuramoyl-L-alanine (R03193__in), EC 6.3.2.8
   ATP + L-Alanine + UDP-N-acetylmuramate <=> UDP-N-acetylmuramoyl-L-alanine + ADP + Orthophosphate  (inside)
   Genes: lp_1462
   KEGG R03193

14. ATP + UDP-N-acetylmuramoyl-L-alanine + D-Glutamate <=> ADP + Orthophosphate + UDP-N-acetylmuramoyl-L-alanyl-D-glutamate (R02783__in), EC 6.3.2.9
   UDP-N-acetylmuramoyl-L-alanine + ATP + D-Glutamate <=> ADP + UDP-N-acetylmuramoyl-L-alanyl-D-glutamate + Orthophosphate  (inside)
   Genes: lp_2197
   KEGG R02783

15. ATP + UDP-N-acetylmuramoyl-L-alanyl-D-glutamate + meso-2,6-Diaminoheptanedioate <=> ADP + Orthophosphate + UDP-N-acetylmuramoyl-L-alanyl-gamma-D-glutamyl-meso-2,6-diaminopimelate (R02788__in), EC 6.3.2.13
   meso-2,6-Diaminoheptanedioate + ATP + UDP-N-acetylmuramoyl-L-alanyl-D-glutamate <=> ADP + UDP-N-acetylmuramoyl-L-alanyl-gamma-D-glutamyl-meso-2,6-diaminopimelate + Orthophosphate  (inside)
   Genes: lp_0977
   KEGG R02788

Genes: lp_2196, lp_2199, lp_2345, lp_2382, lp_2380, lp_2361, lp_0510, lp_0814, lp_2197, lp_3407, lp_0518, lp_0977, lp_1462